2-Oxocarboxylic acid metabolism - Acidipropionibacterium virtanenii
KEGG pathway acij01210
Organism: Acidipropionibacterium virtanenii (Prokaryotes > Bacteria > Actinomycetota > Acidipropionibacterium)
Genes are placed on KEGG's reference pathway by orthology. The organism may not use every step.
Class: Pathway map

## Valine/isoleucine biosynthesis, pyruvate => valine / 2-oxobutanoate => isoleucine (module M00019, complete in this genome)
1. Pyruvate => (S)-2-Acetolactate. (S)-2-Acetolactate + CO2 <=> 2 Pyruvate (R00226, EC 2.2.1.6). Catalysed by acetolactate synthase I/II/III large subunit: ilvB1 (JS278_01412); acetolactate synthase I/III small subunit: ilvH (JS278_01413).
2. (S)-2-Acetolactate <=> 3-Hydroxy-3-methyl-2-oxobutanoic acid (R05071, EC 1.1.1.86). Catalysed by ketol-acid reductoisomerase: ilvC (JS278_01414).
3. 3-Hydroxy-3-methyl-2-oxobutanoic acid => (R)-2,3-Dihydroxy-3-methylbutanoate. (R)-2,3-Dihydroxy-3-methylbutanoate + NADP+ <=> 3-Hydroxy-3-methyl-2-oxobutanoic acid + NADPH + H+ (R04440, EC 1.1.1.86). Catalysed by ketol-acid reductoisomerase: ilvC.
- Alternative to steps 2-3: (S)-2-Acetolactate => (R)-2,3-Dihydroxy-3-methylbutanoate. (R)-2,3-Dihydroxy-3-methylbutanoate + NADP+ <=> (S)-2-Acetolactate + NADPH + H+ (R04439, EC 1.1.1.86). Catalysed by ketol-acid reductoisomerase: ilvC.
4. (R)-2,3-Dihydroxy-3-methylbutanoate => 3-Methyl-2-oxobutanoic acid. (R)-2,3-Dihydroxy-3-methylbutanoate <=> 3-Methyl-2-oxobutanoic acid + H2O (R04441, EC 4.2.1.9). Catalysed by dihydroxy-acid dehydratase: ilvD (JS278_00725).
5. 3-Methyl-2-oxobutanoic acid <=> L-Valine. L-Valine + 2-Oxoglutarate <=> 3-Methyl-2-oxobutanoic acid + L-Glutamate (R01214, EC 2.6.1.42). Catalysed by branched-chain amino acid aminotransferase: ilvE (JS278_01419).
6. New starting compound: 2-Oxobutanoate => (S)-2-Aceto-2-hydroxybutanoate. Pyruvate + 2-Oxobutanoate <=> (S)-2-Aceto-2-hydroxybutanoate + CO2 (R08648, EC 2.2.1.6). Catalysed by acetolactate synthase I/II/III large subunit: ilvB1; acetolactate synthase I/III small subunit: ilvH.
7. (S)-2-Aceto-2-hydroxybutanoate <=> (R)-3-Hydroxy-3-methyl-2-oxopentanoate (R05069, EC 1.1.1.86). Catalysed by ketol-acid reductoisomerase: ilvC.
8. (R)-3-Hydroxy-3-methyl-2-oxopentanoate => (R)-2,3-Dihydroxy-3-methylpentanoate. (R)-2,3-Dihydroxy-3-methylpentanoate + NADP+ <=> (R)-3-Hydroxy-3-methyl-2-oxopentanoate + NADPH + H+ (R05068, EC 1.1.1.86). Catalysed by ketol-acid reductoisomerase: ilvC.
9. (R)-2,3-Dihydroxy-3-methylpentanoate => (S)-3-Methyl-2-oxopentanoic acid. (R)-2,3-Dihydroxy-3-methylpentanoate <=> (S)-3-Methyl-2-oxopentanoic acid + H2O (R05070, EC 4.2.1.9). Catalysed by dihydroxy-acid dehydratase: ilvD.
10. (S)-3-Methyl-2-oxopentanoic acid <=> L-Isoleucine. L-Isoleucine + 2-Oxoglutarate <=> (S)-3-Methyl-2-oxopentanoic acid + L-Glutamate (R02199, EC 2.6.1.42). Catalysed by branched-chain amino acid aminotransferase: ilvE.

## Citrate cycle, first carbon oxidation, oxaloacetate => 2-oxoglutarate (module M00010, complete in this genome)
1. Oxaloacetate + Acetyl-CoA => Citrate. Citrate + CoA <=> Acetyl-CoA + H2O + Oxaloacetate (R00351, EC 2.3.3.1). Catalysed by citrate synthase: gltA2_1 (JS278_00190), gltA2_2 (JS278_01376).
2. Citrate => Isocitrate. Citrate <=> cis-Aconitate + H2O (R01325, EC 4.2.1.3). Catalysed by aconitate hydratase: acnA (JS278_01766). Then: Isocitrate <=> cis-Aconitate + H2O (R01900, EC 4.2.1.3). Catalysed by aconitate hydratase: acnA. Alternatively: Citrate <=> Isocitrate (R01324, EC 4.2.1.3). Catalysed by aconitate hydratase: acnA.
3. Isocitrate => 2-Oxoglutarate. Isocitrate + NADP+ <=> Oxalosuccinate + NADPH + H+ (R01899, EC 1.1.1.42). Catalysed by isocitrate dehydrogenase: icd (JS278_01052). Then: Oxalosuccinate <=> 2-Oxoglutarate + CO2 (R00268, EC 1.1.1.42). Catalysed by isocitrate dehydrogenase: icd. Alternatively: Isocitrate + NADP+ <=> 2-Oxoglutarate + CO2 + NADPH + H+ (R00267, EC 1.1.1.42). Catalysed by isocitrate dehydrogenase: icd.

## Ornithine biosynthesis, glutamate => ornithine (module M00028, complete in this genome)
1. L-Glutamate => N-Acetyl-L-glutamate. Acetyl-CoA + L-Glutamate <=> CoA + N-Acetyl-L-glutamate (R00259, EC 2.3.1.1). Catalysed by glutamate N-acetyltransferase / amino-acid N-acetyltransferase: argJ (JS278_01444).
2. N-Acetyl-L-glutamate => N-Acetyl-L-glutamate 5-phosphate. ATP + N-Acetyl-L-glutamate <=> ADP + N-Acetyl-L-glutamate 5-phosphate (R02649, EC 2.7.2.8). Catalysed by acetylglutamate kinase: argB (JS278_01445).
3. N-Acetyl-L-glutamate 5-phosphate => N-Acetyl-L-glutamate 5-semialdehyde. N-Acetyl-L-glutamate 5-semialdehyde + Orthophosphate + NADP+ <=> N-Acetyl-L-glutamate 5-phosphate + NADPH + H+ (R03443, EC 1.2.1.38). Catalysed by N-acetyl-gamma-glutamyl-phosphate reductase: argC (JS278_01443).
4. N-Acetyl-L-glutamate 5-semialdehyde => N-Acetylornithine. N-Acetylornithine + 2-Oxoglutarate <=> N-Acetyl-L-glutamate 5-semialdehyde + L-Glutamate (R02283, EC 2.6.1.11). Catalysed by acetylornithine/N-succinyldiaminopimelate aminotransferase: argD (JS278_01446).
5. N-Acetylornithine => L-Ornithine. N-Acetylornithine + L-Glutamate <=> L-Ornithine + N-Acetyl-L-glutamate (R02282, EC 2.3.1.35). Catalysed by glutamate N-acetyltransferase / amino-acid N-acetyltransferase: argJ.

## Leucine biosynthesis, 2-oxoisovalerate => 2-oxoisocaproate (module M00432, complete in this genome)
1. 3-Methyl-2-oxobutanoic acid + Acetyl-CoA => alpha-Isopropylmalate. alpha-Isopropylmalate + CoA <=> Acetyl-CoA + 3-Methyl-2-oxobutanoic acid + H2O (R01213, EC 2.3.3.13). Catalysed by 2-isopropylmalate synthase: cimA (JS278_01420), leuA (JS278_01896).
2. alpha-Isopropylmalate => (2R,3S)-3-Isopropylmalate. alpha-Isopropylmalate <=> 2-Isopropylmaleate + H2O (R03968, EC 4.2.1.33). Catalysed by 3-isopropylmalate/(R)-2-methylmalate dehydratase large subunit: leuC (JS278_01427); 3-isopropylmalate/(R)-2-methylmalate dehydratase small subunit: leuD (JS278_01428). Then: (2R,3S)-3-Isopropylmalate <=> 2-Isopropylmaleate + H2O (R04001, EC 4.2.1.33). Catalysed by 3-isopropylmalate/(R)-2-methylmalate dehydratase large subunit: leuC; 3-isopropylmalate/(R)-2-methylmalate dehydratase small subunit: leuD.
3. (2R,3S)-3-Isopropylmalate => 4-Methyl-2-oxopentanoate. (2R,3S)-3-Isopropylmalate + NAD+ <=> (2S)-2-Isopropyl-3-oxosuccinate + NADH + H+ (R04426, EC 1.1.1.85). Catalysed by 3-isopropylmalate dehydrogenase: leuB (JS278_01418). Then: 4-Methyl-2-oxopentanoate + CO2 <=> (2S)-2-Isopropyl-3-oxosuccinate (R01652). Non-enzymatic.

## Pyruvate oxidation, pyruvate => acetyl-CoA (module M00307, complete in this genome)
1. Pyruvate + Thiamin diphosphate => 2-(alpha-Hydroxyethyl)thiamine diphosphate. Pyruvate + Thiamin diphosphate <=> 2-(alpha-Hydroxyethyl)thiamine diphosphate + CO2 (R00014, EC 1.2.4.1, 2.2.1.6). Catalysed by pyruvate dehydrogenase E1 component: aceE (JS278_01832); acetolactate synthase I/II/III large subunit: ilvB1; acetolactate synthase I/III small subunit: ilvH.
2. 2-(alpha-Hydroxyethyl)thiamine diphosphate + Enzyme N6-(lipoyl)lysine <=> [Dihydrolipoyllysine-residue acetyltransferase] S-acetyldihydrolipoyllysine + Thiamin diphosphate (R03270, EC 1.2.4.1). Catalysed by pyruvate dehydrogenase E1 component: aceE.
3. [Dihydrolipoyllysine-residue acetyltransferase] S-acetyldihydrolipoyllysine => Acetyl-CoA + Enzyme N6-(dihydrolipoyl)lysine. Acetyl-CoA + Enzyme N6-(dihydrolipoyl)lysine <=> CoA + [Dihydrolipoyllysine-residue acetyltransferase] S-acetyldihydrolipoyllysine (R02569, EC 2.3.1.12). Catalysed by pyruvate dehydrogenase E2 component (dihydrolipoyllysine-residue acetyltransferase): aceF (JS278_02106).
- Alternative to steps 1-3: Pyruvate => Acetyl-CoA. Pyruvate + CoA + NAD+ <=> Acetyl-CoA + CO2 + NADH + H+ (R00209, EC 1.2.1.104). Catalysed by pyruvate dehydrogenase E1 component: aceE; dihydrolipoyl dehydrogenase: lpdC (JS278_01724); pyruvate dehydrogenase E2 component (dihydrolipoyllysine-residue acetyltransferase): aceF. Alternatively: 2 Reduced ferredoxin + Acetyl-CoA + CO2 + 2 H+ <=> 2 Oxidized ferredoxin + Pyruvate + CoA (R01196, EC 1.2.7.1, 1.2.7.11). Catalysed by 2-oxoglutarate/2-oxoacid ferredoxin oxidoreductase subunit alpha: korA (JS278_00903); 2-oxoglutarate/2-oxoacid ferredoxin oxidoreductase subunit beta: korB (JS278_00902); pyruvate-ferredoxin/flavodoxin oxidoreductase: nifJ (JS278_02795). Alternatively: Pyruvate + CoA + Oxidized flavodoxin <=> Acetyl-CoA + CO2 + Reduced flavodoxin (R10866, EC 1.2.8.1). Catalysed by pyruvate-ferredoxin/flavodoxin oxidoreductase: nifJ.
4. Enzyme N6-(dihydrolipoyl)lysine => Enzyme N6-(lipoyl)lysine. Enzyme N6-(dihydrolipoyl)lysine + NAD+ <=> Enzyme N6-(lipoyl)lysine + NADH + H+ (R07618, EC 1.8.1.4). Catalysed by dihydrolipoyl dehydrogenase: lpdC.

## Isoleucine biosynthesis, pyruvate => 2-oxobutanoate (module M00535, partly present)
1. Pyruvate => (R)-2-Methylmalate. Reaction R07399. No gene is listed for this step.
2. (R)-2-Methylmalate => 2-Methylmaleate. (R)-2-Methylmalate <=> 2-Methylmaleate + H2O (R03896, EC 4.2.1.35). Catalysed by 3-isopropylmalate/(R)-2-methylmalate dehydratase large subunit: leuC; 3-isopropylmalate/(R)-2-methylmalate dehydratase small subunit: leuD.
3. 2-Methylmaleate => D-erythro-3-Methylmalate. 2-Methylmaleate + H2O <=> D-erythro-3-Methylmalate (R03898, EC 4.2.1.35). Catalysed by 3-isopropylmalate/(R)-2-methylmalate dehydratase large subunit: leuC; 3-isopropylmalate/(R)-2-methylmalate dehydratase small subunit: leuD.
4. D-erythro-3-Methylmalate => 2-Oxobutanoate. 2-Oxobutanoate + CO2 + NADH + H+ <=> D-erythro-3-Methylmalate + NAD+ (R00994, EC 1.1.1.85). Catalysed by 3-isopropylmalate dehydrogenase: leuB.

## Further reactions
- L-Aspartate => 4-Phospho-L-aspartate. ATP + L-Aspartate <=> ADP + 4-Phospho-L-aspartate (R00480, EC 2.7.2.4). Catalysed by aspartate kinase: ask (JS278_02681).
- 4-Phospho-L-aspartate => L-Aspartate 4-semialdehyde. L-Aspartate 4-semialdehyde + Orthophosphate + NADP+ <=> 4-Phospho-L-aspartate + NADPH + H+ (R02291, EC 1.2.1.11). Catalysed by aspartate-semialdehyde dehydrogenase: asd (JS278_00710).
- 2-Oxoglutarate => Succinyl-CoA. 2 Reduced ferredoxin + Succinyl-CoA + CO2 + 2 H+ <=> 2 Oxidized ferredoxin + 2-Oxoglutarate + CoA (R01197, EC 1.2.7.11, 1.2.7.3). Catalysed by 2-oxoglutarate/2-oxoacid ferredoxin oxidoreductase subunit alpha: korA; 2-oxoglutarate/2-oxoacid ferredoxin oxidoreductase subunit beta: korB.
- 2-Oxoglutarate => Succinyl-CoA. 2-Oxoglutarate + CoA + NAD+ <=> Succinyl-CoA + CO2 + NADH + H+ (R08549, EC 1.2.1.105). Catalysed by dihydrolipoyl dehydrogenase: lpdC; multifunctional 2-oxoglutarate metabolism enzyme: kgd (JS278_01504).
- 2-Oxoadipate => Glutaryl-CoA. 2-Oxoadipate + CoA + NAD+ <=> Glutaryl-CoA + CO2 + NADH + H+ (R01933, EC 1.2.1.-). Catalysed by dihydrolipoyl dehydrogenase: lpdC.
- 2-Oxoadipate <=> L-2-Aminoadipate. L-2-Aminoadipate + 2-Oxoglutarate <=> 2-Oxoadipate + L-Glutamate (R01939, EC 2.6.1.39). Catalysed by 2-aminoadipate transaminase: lysN_2 (JS278_03139).
- (S)-2-Acetolactate => (R)-Acetoin. (S)-2-Acetolactate <=> (R)-Acetoin + CO2 (R02948, EC 4.1.1.5). Catalysed by acetolactate decarboxylase: alsD (JS278_02599).
- 3-Methyl-2-oxobutanoic acid => 2-Methylpropanoyl-CoA. 3-Methyl-2-oxobutanoic acid + CoA + NAD+ <=> 2-Methylpropanoyl-CoA + CO2 + NADH + H+ (R01210, EC 1.2.1.25). Catalysed by 2-oxoisovalerate dehydrogenase E1 component subunit alpha: bkdA (JS278_00387); 2-oxoisovalerate dehydrogenase E1 component subunit beta: bkdB (JS278_00388); dihydrolipoyl dehydrogenase: lpdC; 2-oxoisovalerate dehydrogenase E2 component (dihydrolipoyl transacylase): bkdC (JS278_00389).
- 2-Oxobutanoate <=> (S)-2-Aminobutanoate. (S)-2-Aminobutanoate + 2-Oxoglutarate <=> 2-Oxobutanoate + L-Glutamate (R10991, EC 2.6.1.42). Catalysed by branched-chain amino acid aminotransferase: ilvE.
- (S)-3-Methyl-2-oxopentanoic acid => (S)-2-Methylbutanoyl-CoA. (S)-3-Methyl-2-oxopentanoic acid + CoA + NAD+ <=> (S)-2-Methylbutanoyl-CoA + CO2 + NADH + H+ (R03171, EC 1.2.1.25). Catalysed by 2-oxoisovalerate dehydrogenase E1 component subunit alpha: bkdA; 2-oxoisovalerate dehydrogenase E1 component subunit beta: bkdB; dihydrolipoyl dehydrogenase: lpdC; 2-oxoisovalerate dehydrogenase E2 component (dihydrolipoyl transacylase): bkdC.
- alpha-Isopropylmalate => (2R,3S)-3-Isopropylmalate. (2R,3S)-3-Isopropylmalate <=> alpha-Isopropylmalate (R10170, EC 4.2.1.33). Catalysed by 3-isopropylmalate/(R)-2-methylmalate dehydratase large subunit: leuC; 3-isopropylmalate/(R)-2-methylmalate dehydratase small subunit: leuD.
- (2R,3S)-3-Isopropylmalate => 4-Methyl-2-oxopentanoate. (2R,3S)-3-Isopropylmalate + NAD+ <=> 4-Methyl-2-oxopentanoate + CO2 + NADH + H+ (R10052, EC 1.1.1.85). Catalysed by 3-isopropylmalate dehydrogenase: leuB.
- 4-Methyl-2-oxopentanoate <=> L-Leucine. L-Leucine + 2-Oxoglutarate <=> 4-Methyl-2-oxopentanoate + L-Glutamate (R01090, EC 2.6.1.42). Catalysed by branched-chain amino acid aminotransferase: ilvE.
- 4-Methyl-2-oxopentanoate => 3-Methylbutanoyl-CoA. 4-Methyl-2-oxopentanoate + CoA + NAD+ <=> 3-Methylbutanoyl-CoA + CO2 + NADH + H+ (R01651, EC 1.2.1.25). Catalysed by 2-oxoisovalerate dehydrogenase E1 component subunit alpha: bkdA; 2-oxoisovalerate dehydrogenase E1 component subunit beta: bkdB; dihydrolipoyl dehydrogenase: lpdC; 2-oxoisovalerate dehydrogenase E2 component (dihydrolipoyl transacylase): bkdC.
- L-Alanine <=> Pyruvate. L-Alanine + Glyoxylate <=> Pyruvate + Glycine (R00369, EC 2.6.1.-). Catalysed by 2-aminoadipate transaminase: lysN_2.
- 2-(2'-Methylthio)ethylmalic acid <=> 3-(2'-Methylthio)ethylmalic acid (R08620, EC 4.2.1.170). Catalysed by 3-isopropylmalate/(R)-2-methylmalate dehydratase large subunit: leuC.
- Links 2-Oxo-5-methylthiopentanoic acid and Homomethionine. 2-Oxo-5-methylthiopentanoic acid + L-Amino acid <=> Homomethionine + 2-Oxo acid (R08622, EC 2.6.1.-). Catalysed by branched-chain amino acid aminotransferase: ilvE.
- 2-(3'-Methylthio)propylmalic acid <=> 3-(3'-Methylthio)propylmalic acid (R08624, EC 4.2.1.170). Catalysed by 3-isopropylmalate/(R)-2-methylmalate dehydratase large subunit: leuC.
- Links 2-Oxo-6-methylthiohexanoic acid and Dihomomethionine. 2-Oxo-6-methylthiohexanoic acid + L-Amino acid <=> Dihomomethionine + 2-Oxo acid (R08626, EC 2.6.1.-). Catalysed by branched-chain amino acid aminotransferase: ilvE.
- 2-(4'-Methylthio)butylmalic acid <=> 3-(4'-Methylthio)butylmalic acid (R08628, EC 4.2.1.170). Catalysed by 3-isopropylmalate/(R)-2-methylmalate dehydratase large subunit: leuC.
- 2-(5'-Methylthio)pentylmalic acid <=> 3-(5'-Methylthio)pentylmalic acid (R08634, EC 4.2.1.170). Catalysed by 3-isopropylmalate/(R)-2-methylmalate dehydratase large subunit: leuC.
- 2-(6'-Methylthio)hexylmalic acid <=> 3-(6'-Methylthio)hexylmalic acid (R08641, EC 4.2.1.170). Catalysed by 3-isopropylmalate/(R)-2-methylmalate dehydratase large subunit: leuC.
- 2-(7'-Methylthio)heptylmalic acid <=> 3-(7'-Methylthio)heptylmalic acid (R08645, EC 4.2.1.170). Catalysed by 3-isopropylmalate/(R)-2-methylmalate dehydratase large subunit: leuC.

## Modules complete in this genome
- Valine/isoleucine biosynthesis, pyruvate => valine / 2-oxobutanoate => isoleucine (M00019)
- Ornithine biosynthesis, glutamate => ornithine (M00028)
- Citrate cycle, first carbon oxidation, oxaloacetate => 2-oxoglutarate (M00010)
- Citrate cycle, second carbon oxidation, 2-oxoglutarate => oxaloacetate (M00011)
- Leucine biosynthesis, 2-oxoisovalerate => 2-oxoisocaproate (M00432)
- Pyruvate oxidation, pyruvate => acetyl-CoA (M00307)
